Context-specific HBEC model from Recon3D via FASTCORE (MSBIDynamics/HMPV-Host-VBOF): Glycolysis/gluconeogenesis
Organism: Homo sapiens
33 reactions and 71 genes.

reaction | equation | compartment | EC | gene rule | PMID
Alcohol Dehydrogenase, Forward Rxn (Ethanol -> Acetaldehyde) | NAD+ + Ethanol → H+ + NADH + Acetaldehyde | cytoplasm | 1.1.1.1 | (ADH1B and ADH1C) or ADHFE1 or (ADH1B and ADH1A) or ADH4 or ADH6 or PTGR3 or ADH1C or ADH1A or ADH5 or ADH1B or ADH1C or PTGR3 or ADH7 or (ADH1C and ADH1A) | 11762128, 12592711
Aldehyde Dehydrogenase (Acetaldehyde, NADP) | H2O + NADP+ + Acetaldehyde → 2 H+ + NADPH + Acetate | cytoplasm | 1.2.1.4 | ALDH9A1 or ALDH3B1 or ALDH3A1 or ALDH1A2 or ALDH1A2 or ALDH3B2 or ALDH1A2 or ALDH3A2 or ALDH1B1 | 12616643
Acetyl Coenzyme A Synthetase | ATP + CoA + Acetate → Acetyl Coenzyme A + AMP + Diphosphate | cytoplasm | 6.2.1.1 | AACS or ACSS2 or ACSS2 | 10843999, 12623130
Aldehyde Dehydrogenase (Acetaldehyde, NAD) | H2O + NAD+ + Acetaldehyde → 2 H+ + NADH + Acetate | cytoplasm | 1.2.1.3 | ALDH3A1 or ALDH7A1 or ALDH1A2 or ALDH3A2 or ALDH3B2 or ALDH1A2 or ALDH3B1 or ALDH1A1 or ALDH1A2 or ALDH9A1 or ALDH1A3 or ALDH1B1 | 12616643
Alcohol Dehydrogenase (Ethanol, NADP), Forward Reaction | NADP+ + Ethanol → H+ + NADPH + Acetaldehyde | cytoplasm | 1.1.1.2 | AKR1A1 or AKR1A1 | 11003211, 14576493, 19382904, 19382905
Aldehyde Dehydrogenase (Acetylaldehyde, NAD), Mitochondrial | H2O + NAD+ + Acetaldehyde → 2 H+ + NADH + Acetate | mitochondrion | 1.2.1.3 | ALDH1B1 or ALDH2 | 18983992, 18983993, 19382904, 19382905
Catalase A, Peroxisomal (Ethanol) | Hydrogen Peroxide + Ethanol → Acetaldehyde + 2 H2O | peroxisome | 1.11.1.6 | CAT | 19382904, 19382905, 8769411
Glycerol-3-Phosphate Dehydrogenase (FAD), Mitochondrial | FAD [mitochondrion] + Glycerol 3-Phosphate [cytoplasm] → FADH2 [mitochondrion] + Dihydroxyacetone Phosphate [cytoplasm] | several | 1.1.99.5 | GPD2 | 11385633, 8549872
Fructose-Bisphosphate Aldolase | D-Fructose 1,6-Bisphosphate ⇌ Dihydroxyacetone Phosphate + Glyceraldehyde 3-Phosphate | cytoplasm | 4.1.2.13 | ALDOA or ALDOA or ALDOA or ALDOC or ALDOB | 12626877, 6765112
Triose-Phosphate Isomerase | Dihydroxyacetone Phosphate ⇌ Glyceraldehyde 3-Phosphate | cytoplasm | 5.3.1.1 | TPI1 or TPI1P2 | 18456264, 18840520, 2579079, 999837
Glyceraldehyde-3-Phosphate Dehydrogenase | Orthophosphate + NAD+ + Glyceraldehyde 3-Phosphate ⇌ H+ + NADH + 3-Phospho-D-Glyceroyl Phosphate | cytoplasm | 1.2.1.12 | GAPDH or GAPDHS | 10714828
Diphosphoglyceromutase | 3-Phospho-D-Glyceroyl Phosphate ⇌ H+ + 2,3-Bisphosphonato-D-Glycerate | cytoplasm | 5.4.2.1 | BPGM or PGAM1 or PGAM2 or PGAM2 or BPGM | 15949708, 17052986
Diphosphoglycerate Phosphatase | H2O + 2,3-Bisphosphonato-D-Glycerate → Orthophosphate + 3-Phospho-D-Glycerate | cytoplasm | 5.4.2.4 | BPGM or PGAM1 or PGAM2 or PGAM2 or BPGM | 15949708, 17052986
Phosphoglycerate Kinase | ATP + 3-Phospho-D-Glycerate ⇌ ADP + 3-Phospho-D-Glyceroyl Phosphate | cytoplasm | 2.7.2.3 | PGK1 or MIA3 or PGK2 | -
Phosphoglycerate Mutase | 2-Phospho-D-Glycerate ⇌ 3-Phospho-D-Glycerate | cytoplasm | 5.4.2.1 | BPGM or PGAM1 or PGAM2 or PGAM2 or BPGM | 254224, 28245076, 28245077
Pyruvate Dehydrogenase | NAD+ + CoA + Pyruvate → NADH + CO2 + Acetyl Coenzyme A | mitochondrion | 1.2.1, 1.2.1.51, 1.2.4.1 | (DLD and PDHX and PDHA2 and PDHB and DLAT) or (DLD and PDHX and PDHA1 and PDHB and DLAT) | 12372595, 16436377
(S)-Lactate:NAD+ Oxidoreductase | NAD+ + (S)-Lactate ⇌ H+ + NADH + Pyruvate | peroxisome | 1.1.1.27 | LDHB or LDHA or LDHC | 12042361, 17045662, 7449128, 9927705
Enolase | 2-Phospho-D-Glycerate ⇌ H2O + Phosphoenolpyruvate | cytoplasm | 4.2.1.11 | ENO1 or ENO3 or ENO3 or ENO2 | 5939, 6626557
Pyruvate Kinase | H+ + ADP + Phosphoenolpyruvate → ATP + Pyruvate | cytoplasm | 2.7.1.40 | PKM or PKLR or PKM or PKLR or PKM | -
L-Lactate Dehydrogenase | NAD+ + (S)-Lactate ⇌ H+ + Pyruvate + NADH | cytoplasm | 1.1.1.27 | (LDHB and LDHA) or LDHAL6A or LDHC or LDHA or LDHC or UEVLD or LDHB or LDHAL6B | 11377399, 15240094, 2440048
Phosphoglucomutase | D-Glucose 1-Phosphate ⇌ D-Glucose 6-Phosphate | cytoplasm | 5.4.2.2 | PGM1 or PGM2 | 4829444
Glucose-6-Phosphate Isomerase | D-Glucose 6-Phosphate ⇌ D-Fructose 6-Phosphate | cytoplasm | 5.3.1.9 | GPI | 19064002, 2241164, 8530082
Phosphofructokinase | ATP + D-Fructose 6-Phosphate → H+ + ADP + D-Fructose 1,6-Bisphosphate | cytoplasm | 2.7.1.11 | PFKP or PFKL or (PFKP and PFKL) or (PFKP and PFKM) or PFKM or (PFKP and PFKL) or PFKL or (PFKL and PFKM) or (PFKM and PFKL) | -
Beta-D-Glucose 6-Phosphate Ketol-Isomerase | Beta-D-Glucose-6-Phosphate ⇌ D-Fructose 6-Phosphate | cytoplasm | 5.3.1.9 | GPI | -
Alpha-D-Glucose 6-Phosphate Ketol-Isomerase | Beta-D-Glucose-6-Phosphate ⇌ D-Glucose 6-Phosphate | cytoplasm | 5.3.1.9 | GPI | -
D-Glucose 1-Epimerase | Beta-D-Glucose ⇌ D-Glucose | cytoplasm | 5.1.3.3 | GALM | -
Hexokinase | Iinosine-5'-Triphosphate + D-Glucose → H+ + Inosine-5'-Diphosphate + D-Glucose 6-Phosphate | cytoplasm | 2.7.1.1 | GCK or HK1 or HK2 or HK3 | 16906315, 7061426, 7150652, 8717435
Hexokinase | Deoxyadenosine Triphosphate + D-Glucose → H+ + Deoxyadenosine Diphosphate + D-Glucose 6-Phosphate | cytoplasm | 2.7.1.1 | GCK or HK1 or HK2 or HK3 | 16906315, 7061426, 7150652, 8717435
Hexokinase (D-Glucose:ATP) | ATP + D-Glucose → H+ + ADP + D-Glucose 6-Phosphate | cytoplasm | 2.7.1.1, 2.7.1.2 | HK1 or HKDC1 or GCK or HK1 or HK2 or GCK or HK1 or GCK or HK1 or HK3 or HK1 | -
Hexokinase | ATP + Beta-D-Glucose → H+ + ADP + Beta-D-Glucose-6-Phosphate | cytoplasm | 2.7.1.1, 2.7.1.2 | GCK or HKDC1 or HK1 or HK2 or HK3 | -
ADP:D-Glucose 6-Phosphotransferase | ADP + Beta-D-Glucose → H+ + AMP + Beta-D-Glucose-6-Phosphate | cytoplasm | 2.7.1.147 | ADPGK | -
Carbamoyl Phosphate Phosphotransferase, Endoplasmic Reticulum | H+ + D-Glucose + Carbamoyl Phosphate → CO2 + Ammonium + D-Glucose 6-Phosphate | endoplasmic_reticulum | 1.11.1.6 | G6PC1 or G6PC2 or G6PC3 | 11946414, 8384451
Glucose-6-Phosphate Phosphatase, Edoplasmic Reticular | H2O + D-Glucose 6-Phosphate → D-Glucose + Orthophosphate | endoplasmic_reticulum | 3.1.3.9 | G6PC2 or G6PC1 or G6PC3 | 10078553, 11297555, 12370122, 12965222, 13129915, 15044018, 8211187, 8407995, 9497333

Genes: ADH1B, ADH1C, ADHFE1, ADH1A, ADH4, ADH6, PTGR3, ADH5, ADH7, AKR1A1, ALDH1B1, ALDH2, ALDH9A1, ALDH3B1, ALDH3A1, ALDH1A2, ALDH3B2, ALDH3A2, CAT, G6PC1, G6PC2, G6PC3, BPGM, PGAM1, PGAM2, GPD2, DLD, PDHX, PDHA2, PDHB, DLAT, PDHA1, LDHB, LDHA, LDHC, GCK, HK1, HK2, HK3, AACS, ACSS2, ENO1, ENO3, ENO2, ALDOA, ALDOC, ALDOB, GAPDH, GAPDHS, HKDC1, GPI, PGK1, MIA3, PGK2, PGM1, PGM2, TPI1, TPI1P2, ALDH7A1, ALDH1A1, ALDH1A3, LDHAL6A, UEVLD, LDHAL6B, PFKP, PFKL, PFKM, PKM, PKLR, GALM, ADPGK